AGORA2 Acinetobacter baumannii Naval 82: Terpenoid backbone biosynthesis
Organism: Acinetobacter baumannii Naval 82
14 reactions and 8 genes.

- Glyceraldehyde 3-phosphate + H+ + Pyruvate => CO2 + 1-deoxy-D-xylulose 5-phosphate in the cytosol. 1-deoxy-D-xylulose 5-phosphate synthase (EC 4.1.3.37), encoded by 903921.3.2508.peg. MetaNetX MNXR55306.
- 1-deoxy-D-xylulose 5-phosphate + H+ + NADPH <=> 2-C-methyl-D-erythritol 4-phosphate + NADP+ in the cytosol. 1-deoxy-D-xylulose reductoisomerase, reversible (EC 1.1.1.267), encoded by ACINNAV82_RS14125. MetaNetX MNXR1818.
- 2-C-methyl-D-erythritol 4-phosphate + CTP + H+ => 4-(cytidine 5-diphospho)-2-C-methyl-D-erythritol + Diphosphate in the cytosol. 2-C-methyl-D-erythritol 4-phosphate cytidylyltransferase (EC 2.7.7.60), encoded by ACINNAV82_RS18975. MetaNetX MNXR69431.
- 4-(cytidine 5-diphospho)-2-C-methyl-D-erythritol + ATP => 2-phospho-4-(cytidine 5-diphospho)-2-C-methyl-D-erythritol + ADP + H+ in the cytosol. 4-(cytidine 5-diphospho)-2-C-methyl-D-erythritol kinase (EC 2.7.1.148), encoded by ACINNAV82_RS0104270. MetaNetX MNXR1102.
- 2-phospho-4-(cytidine 5-diphospho)-2-C-methyl-D-erythritol => 2-C-methyl-D-erythritol 2,4-cyclodiphosphate + CMP in the cytosol. 2-C-methyl-D-erythritol 2,4-cyclodiphosphate synthase (EC 4.6.1.12), encoded by ACINNAV82_RS15030. MetaNetX MNXR3474.
- 2-C-methyl-D-erythritol 2,4-cyclodiphosphate + NADH => 1-hydroxy-2-methyl-2-(E)-butenyl 4-diphosphate + H2O + NAD+ in the cytosol. 2C-methyl-D-erythritol 2,4 cyclodiphosphate dehydratase (EC 1.17.7.1), encoded by ACINNAV82_RS18330. MetaNetX MNXR55700.
- 1-hydroxy-2-methyl-2-(E)-butenyl 4-diphosphate + H+ + NADH => Dimethylallyl diphosphate + H2O + NAD+ in the cytosol. 1-hydroxy-2-methyl-2-(E)-butenyl 4-diphosphate reductase (dmpp) (EC 1.17.1.2), encoded by ACINNAV82_RS17080. MetaNetX MNXR68731.
- 1-hydroxy-2-methyl-2-(E)-butenyl 4-diphosphate + H+ + NADPH <=> Dimethylallyl diphosphate + H2O + NADP+ in the cytosol. 4-hydroxy-3-methylbut-2-enyl diphosphate reductase (NADP), reversible (EC 1.17.1.2), encoded by ACINNAV82_RS17080. MetaNetX MNXR71767.
- 1-hydroxy-2-methyl-2-(E)-butenyl 4-diphosphate + H+ + NADH => H2O + Isopentenyl diphosphate + NAD+ in the cytosol. 1-hydroxy-2-methyl-2-(E)-butenyl 4-diphosphate reductase (ipdp) (EC 1.17.1.2), encoded by ACINNAV82_RS17080. MetaNetX MNXR55660.
- all-trans-Heptaprenyl diphosphate + Isopentenyl diphosphate => all-trans-Octaprenyl diphosphate + Diphosphate in the cytosol. all-trans-Heptaprenyltransferase (EC 2.5.1.90), no gene assigned. MetaNetX MNXR74518.
- all-trans-Hexaprenyl diphosphate + Isopentenyl diphosphate => all-trans-Heptaprenyl diphosphate + Diphosphate in the cytosol. trans-hexaprenyltranstransferase (EC 2.5.1.30), no gene assigned. MetaNetX MNXR69238.
- Farnesyl diphosphate + 3 Isopentenyl diphosphate => all-trans-Hexaprenyl diphosphate + 3 Diphosphate in the cytosol. Hexaprenyl-pyrophosphate-synthase (EC 2.5.1.83), no gene assigned. MetaNetX MNXR57406.
- 1-hydroxy-2-methyl-2-(E)-butenyl 4-diphosphate + H+ + NADPH => H2O + Isopentenyl diphosphate + NADP+ in the cytosol. isopentenyl-diphosphateNAD(P)+ oxidoreductase (EC 1.17.1.2), encoded by ACINNAV82_RS17080. MetaNetX MNXR57060.
- 4-hydroxybenzoate + all-trans-Nonaprenyl diphosphate; solanesyl diphosphate <=> Nonaprenyl-4-hydroxybenzoate + Diphosphate in the cytosol. solanesyl-diphosphate:4-hydroxybenzoate nonaprenyltransferase, encoded by ACINNAV82_RS08225.

Genes: ACINNAV82_RS0104270, ACINNAV82_RS17080, ACINNAV82_RS14125, 903921.3.2508.peg, ACINNAV82_RS18330, ACINNAV82_RS15030, ACINNAV82_RS18975, ACINNAV82_RS08225